One subsystem of 180_genome (pavan-kumar-s/community_modelling), a genome-scale metabolic model of an organism or community that the file does not name: 26 reactions and 20 genes.

1. Acetyl-CoA:acetyl-CoA C-acetyltransferase, EC 2.3.1.16, 2.3.1.9
   2 Acetyl-CoA <-> CoA + Acetoacetyl-CoA  (cytosol)
   Genes: NODE_1_477156_478352 or NODE_1_1664651_1663479

2. (S)-3-Hydroxybutanoyl-CoA:NAD+ oxidoreductase, EC 1.1.1.35
   NAD + (S)-3-Hydroxybutyryl-CoA <-> H+ + NADH + Acetoacetyl-CoA  (cytosol)
   Genes: NODE_1_1842320_1841475 or NODE_1_478629_479453

3. (S)-3-Hydroxybutanoyl-CoA hydro-lyase, EC 4.2.1.150
   (S)-3-Hydroxybutyryl-CoA <-> H2O + Crotonyl-CoA  (cytosol)
   Genes: NODE_1_1844415_1843636 or NODE_1_1845233_1844475 or NODE_1_476354_477100

4. (3R)-3-Hydroxybutanoyl-CoA hydro-lyase, EC 4.2.1.150
   (R)-3-Hydroxybutanoyl-CoA <-> H2O + Crotonyl-CoA  (cytosol)
   Genes: NODE_1_1844415_1843636 or NODE_1_1845233_1844475 or NODE_1_476354_477100

5. rxn03874, EC 4.2.1.150
   H2O + H+ + Crotonyl-CoA <-> 3-Hydroxybutanoyl-CoA  (cytosol)
   Genes: NODE_1_1844415_1843636 or NODE_1_1845233_1844475 or NODE_1_476354_477100

6. Butyryl-CoA dehydrogenase (Etf complex), EC 1.3.1.109
   2 NADH + Crotonyl-CoA + 2 Oxidizedferredoxin -> 2 NAD + Butyryl-CoA + 2 Reducedferredoxin  (cytosol)
   Genes: (NODE_1_1839357_1838275 or NODE_1_491027_492007 or NODE_1_163812_164780) and NODE_1_490214_491002 and (NODE_1_489042_490163 or NODE_1_1841396_1840275 or NODE_1_161607_162743)

7. butanoyl-CoA:acetyl-CoA C-butanoyltransferase, EC 2.3.1.9, 2.3.1.16
   Acetyl-CoA + Butyryl-CoA <-> CoA + 3-Oxohexanoyl-CoA  (cytosol)
   Genes: NODE_1_1664645_1663482 or NODE_1_477156_478349

8. (S)-Hydroxyhexanoyl-CoA:NAD+ oxidoreductase, EC 1.1.1.35
   NAD + (S)-Hydroxyhexanoyl-CoA <-> H+ + NADH + 3-Oxohexanoyl-CoA  (cytosol)
   Genes: NODE_1_1842320_1841475 or NODE_1_2177099_2175297 or NODE_1_478629_479453

9. pyruvate ferredoxin oxidoreductase, EC 1.2.7.1
   H+ + CO2 + Acetyl-CoA + 2 Reducedferredoxin <-> Pyruvate + CoA + 2 Oxidizedferredoxin  (cytosol)
   Genes: NODE_1_1650530_1649628 and (NODE_1_1080318_1076797 or NODE_1_1275669_1279175)

10. (S)-3-Hydroxyhexadecanoyl-CoA:NAD+ oxidoreductase, EC 1.1.1.35
   NAD + (S)-3-Hydroxyhexadecanoyl-CoA <-> H+ + NADH + 3-Oxopalmitoyl-CoA  (cytosol)
   Genes: NODE_1_1842320_1841475 or NODE_1_2177099_2175297 or NODE_1_478629_479453

11. (S)-3-Hydroxydodecanoyl-CoA:NAD+ oxidoreductase, EC 1.1.1.35
   NAD + (S)-3-Hydroxydodecanoyl-CoA <-> H+ + NADH + 3-Oxododecanoyl-CoA  (cytosol)
   Genes: NODE_1_1842320_1841475 or NODE_1_2177099_2175297 or NODE_1_478629_479453

12. (S)-Hydroxydecanoyl-CoA:NAD+ oxidoreductase, EC 1.1.1.35
   NAD + (S)-Hydroxydecanoyl-CoA <-> H+ + NADH + 3-Oxodecanoyl-CoA  (cytosol)
   Genes: NODE_1_1842320_1841475 or NODE_1_2177099_2175297 or NODE_1_478629_479453

13. (S)-Hydroxyoctanoyl-CoA:NAD+ oxidoreductase, EC 1.1.1.35
   NAD + (S)-Hydroxyoctanoyl-CoA <-> H+ + NADH + 3-Oxooctanoyl-CoA  (cytosol)
   Genes: NODE_1_1842320_1841475 or NODE_1_2177099_2175297 or NODE_1_478629_479453

14. 3alpha,7alpha,24-trihydroxy-5beta-cholestanoyl-CoA:NAD+ oxidoreductase, EC 1.1.1.35
   NAD + 3alpha,7alpha,24-Trihydroxy-5beta-cholestanoyl-CoA <-> H+ + NADH + 3alpha,7alpha-Dihydroxy-5beta-24-oxocholestanoyl-CoA  (cytosol)
   Genes: NODE_1_1842320_1841475 or NODE_1_478629_479453

15. 3alpha,7alpha,12alpha,24-tetrahydroxy-5beta-cholestanoyl-CoA:NAD+ oxidoreductase, EC 1.1.1.35
   NAD + 3alpha,7alpha,12alpha,24-Tetrahydroxy-5beta-cholestanoyl-CoA <-> H+ + NADH + 3alpha,7alpha,12alpha-Trihydroxy-5beta-24-oxocholestanoyl-CoA  (cytosol)
   Genes: NODE_1_1842320_1841475 or NODE_1_478629_479453

16. 3alpha,7alpha,12alpha,24-tetrahydroxy-5beta-cholestanoyl-CoA:NAD+ oxidoreductase, EC 1.1.1.35
   NAD + (24R,25R)-3alpha,7alpha,12alpha,24-Tetrahydroxy-5beta-cholestan-26- oyl-CoA <-> H+ + NADH + 3alpha,7alpha,12alpha-Trihydroxy-5beta-24-oxocholestanoyl-CoA  (cytosol)
   Genes: NODE_1_1842320_1841475 or NODE_1_478629_479453

17. (3S)-3-Hydroxyacyl-CoA:NAD+ oxidoreductase, EC 1.1.1.35
   NAD + (Hydroxymethylphenyl)succinyl-CoA <-> H+ + NADH + Benzoylsuccinyl-CoA  (cytosol)
   Genes: NODE_1_1842320_1841475 or NODE_1_478629_479453

18. (S)-3-hydroxyacyl-CoA:NAD+ oxidoreductase, EC 1.1.1.35
   H+ + NADH + 3-Oxoadipyl-CoA -> NAD + (3S)-3-Hydroxyadipyl-CoA  (cytosol)
   Genes: NODE_1_1842320_1841475 or NODE_1_478629_479453

19. (3S)-3-Hydroxyacyl-CoA:NAD+ oxidoreductase, EC 1.1.1.35
   NAD + (S)-3-Hydroxyacyl-CoA <-> H+ + NADH + 3-Oxoacyl-CoA  (cytosol)
   Genes: NODE_1_1842320_1841475 or NODE_1_2177099_2175297 or NODE_1_478629_479453

20. (S)-3-Hydroxytetradecanoyl-CoA:NAD+ oxidoreductase, EC 1.1.1.35
   H+ + NADH + 3-Oxotetradecanoyl-CoA -> NAD + (S)-3-Hydroxytetradecanoyl-CoA  (cytosol)
   Genes: NODE_1_1842320_1841475 or NODE_1_2177099_2175297 or NODE_1_478629_479453

21. rxn07680, EC 1.1.1.35
   NAD + 3-Hydroxy-OPC8-CoA <-> H+ + NADH + 3-Oxo-OPC8-CoA  (cytosol)
   Genes: NODE_1_1842320_1841475 or NODE_1_2177099_2175297 or NODE_1_478629_479453

22. rxn07684, EC 1.1.1.35
   NAD + 3-Hydroxy-OPC6-CoA <-> H+ + NADH + 3-Oxo-OPC6-CoA  (cytosol)
   Genes: NODE_1_1842320_1841475 or NODE_1_2177099_2175297 or NODE_1_478629_479453

23. rxn07688, EC 1.1.1.35
   NAD + 3-Hydroxy-OPC4-CoA <-> H+ + NADH + 3-Oxo-OPC4-CoA  (cytosol)
   Genes: NODE_1_1842320_1841475 or NODE_1_2177099_2175297 or NODE_1_478629_479453

24. 3-hydroxy-5-methylhex-4-enoyl-CoA:NAD+ oxidoreductase, EC 1.1.1.35
   NAD + 3-Hydroxy-5-methylhex-4-enoyl-CoA <-> H+ + NADH + 5-Methyl-3-oxo-4-hexenoyl-CoA  (cytosol)
   Genes: NODE_1_1842320_1841475 or NODE_1_478629_479453

25. 3-hydroxyacyl-CoA dehydrogenase (3-oxooctadecanoyl-CoA), EC 1.1.1.35
   NAD + (S)-3-Hydroxyoctadecanoyl-CoA -> H+ + NADH + 3-Oxostearoyl-CoA  (cytosol)
   Genes: NODE_1_1842320_1841475 or NODE_1_478629_479453

26. 3-Hydroxy-2-methylpropanoate:NAD+ oxidoreductase, EC 1.1.1.35
   NAD + (2R)-3-hydroxy-2-methylpropanoate <-> H+ + NADH + (2S)-2-methyl-3-oxopropanoate  (cytosol)
   Genes: NODE_1_1842320_1841475 or NODE_1_478629_479453

Genes: NODE_1_477156_478352, NODE_1_1664651_1663479, NODE_1_1664645_1663482, NODE_1_477156_478349, NODE_1_1842320_1841475, NODE_1_478629_479453, NODE_1_1844415_1843636, NODE_1_1845233_1844475, NODE_1_476354_477100, NODE_1_2177099_2175297, NODE_1_1650530_1649628, NODE_1_1080318_1076797, NODE_1_1275669_1279175, NODE_1_1839357_1838275, NODE_1_491027_492007, NODE_1_163812_164780, NODE_1_490214_491002, NODE_1_489042_490163, NODE_1_1841396_1840275, NODE_1_161607_162743

Subsystem: pyruvate fermentation to butanoate